# Cardiolipin Biosynthesis CL(i-13:0/15:0/i-17:0/i-22:0) (SMP0312023)

Organism: Mus musculus
Category: Metabolite Pathway / Metabolic

## Summary
Cardiolipin (CL) is an important component of the inner mitochondrial membrane where it constitutes about 20% of the total lipid composition. It is essential for the optimal function of numerous enzymes that are involved in mitochondrial energy metabolism (Wikipedia). Cardiolipin biosynthesis occurs mainly in the mitochondria, but there also exists an alternative synthesis route for CDP-diacylglycerol that takes place in the endoplasmic reticulum. This second route may supplement this pathway. All membrane-localized enzymes are coloured dark green in the image. First, dihydroxyacetone phosphate (or glycerone phosphate) from glycolysis is used by the cytosolic enzyme glycerol-3-phosphate dehydrogenase [NAD(+)] to synthesize sn-glycerol 3-phosphate. Second, the mitochondrial outer membrane enzyme glycerol-3-phosphate acyltransferase esterifies an acyl-group to the sn-1 position of sn-glycerol 3-phosphate to form 1-acyl-sn-glycerol 3-phosphate (lysophosphatidic acid or LPA). Third, the enzyme 1-acyl-sn-glycerol-3-phosphate acyltransferase converts LPA into phosphatidic acid (PA or 1,2-diacyl-sn-glycerol 3-phosphate) by esterifying an acyl-group to the sn-2 position of the glycerol backbone. PA is then transferred to the inner mitochondrial membrane to continue cardiolipin synthesis. Fourth, magnesium-dependent phosphatidate cytidylyltransferase catalyzes the conversion of PA into CDP-diacylglycerol. Fifth, CDP-diacylglycerol--glycerol-3-phosphate 3-phosphatidyltransferase synthesizes phosphatidylglycerophosphate (PGP). Sixth, phosphatidylglycerophosphatase and protein-tyrosine phosphatase dephosphorylates PGP to form phosphatidylglycerol (PG). Last, cardiolipin synthase catalyzes the synthesis of cardiolipin by transferring a phosphatidyl group from a second CDP-diacylglycerol to PG. It requires a divalent metal cation cofactor.

## References
PMID 3027100, PMID 3755721, PMID 3015943, PMID 1721057, PMID 16682971, PMID 16141072